A KEGG organism pathway
Organism: Bilophila wadsworthia (Prokaryotes > Bacteria > Thermodesulfobacteriota > Bilophila)
Projected from a reference pathway through KEGG orthologs, so not all of it need apply to this organism.
Only part of this genome's gene assignments is listed here.

[Reactions]
  UDP-N-acetyl-3-(1-carboxyvinyl)-D-glucosamine => UDP-N-acetylmuramate. UDP-N-acetylmuramate + NAD+ <=> UDP-N-acetyl-3-(1-carboxyvinyl)-D-glucosamine + NADH + H+ (R03191, EC 1.3.1.98). Catalysed by UDP-N-acetylmuramate dehydrogenase: WCP94_002603.
  UDP-N-acetyl-3-(1-carboxyvinyl)-D-glucosamine => UDP-N-acetylmuramate. UDP-N-acetylmuramate + NADP+ <=> UDP-N-acetyl-3-(1-carboxyvinyl)-D-glucosamine + NADPH + H+ (R03192, EC 1.3.1.98). Catalysed by UDP-N-acetylmuramate dehydrogenase: WCP94_002603.
  ADP-D-glycero-beta-D-manno-heptose <=> ADP-L-glycero-beta-D-manno-heptose (R05176, EC 5.1.3.20). Catalysed by ADP-L-glycero-D-manno-heptose 6-epimerase: WCP94_001162.
  D-Glucose 1-phosphate => CDP-glucose. CTP + D-Glucose 1-phosphate <=> Diphosphate + CDP-glucose (R00956, EC 2.7.7.33). Catalysed by glucose-1-phosphate cytidylyltransferase: WCP94_001554.
  D-Mannose 6-phosphate <=> D-Mannose 1-phosphate (R01818, EC 5.4.2.8). Catalysed by phosphomannomutase / phosphoglucomutase: WCP94_001648.
  GDP-mannose => GDP-4-dehydro-6-deoxy-D-mannose. GDP-mannose <=> GDP-4-dehydro-6-deoxy-D-mannose + H2O (R00888, EC 4.2.1.47). Catalysed by GDPmannose 4,6-dehydratase: WCP94_001731.
  3-Deoxy-D-manno-octulosonate => CMP-3-deoxy-D-manno-octulosonate. CTP + 3-Deoxy-D-manno-octulosonate <=> Diphosphate + CMP-3-deoxy-D-manno-octulosonate (R03351, EC 2.7.7.38). Catalysed by 3-deoxy-manno-octulosonate cytidylyltransferase (CMP-KDO synthetase): WCP94_001137.
  alpha-D-Glucose 6-phosphate => D-Glucose 1-phosphate. D-Glucose 1-phosphate <=> alpha-D-Glucose 6-phosphate (R00959, EC 5.4.2.2). Catalysed by phosphomannomutase / phosphoglucomutase: WCP94_001648.
  alpha-D-Glucose 6-phosphate <=> D-Fructose 6-phosphate (R13199, EC 5.3.1.9). Catalysed by glucose-6-phosphate isomerase: WCP94_001535.

Name of this pathway: Biosynthesis of nucleotide sugars - Bilophila wadsworthia
KEGG pathway bws01250
Class: Pathway map

[Modules complete in this genome]
  CMP-KDO biosynthesis, ribulose-5P => CMP-KDO (M00063)
  ADP-LDmanHep biosynthesis, sedoheptulose-7P => ADP-LDmanHep (M00064)
  UDP-Glc biosynthesis, Glc => UDP-Glc (M00549)
  UDP-MurNAc biosynthesis, Fru-6P => UDP-MurNAc (M00995)
  GDP-Man biosynthesis, Fru-6P => GDP-Man (M01000)
  GDP-6-deoxy-Tal biosynthesis, GDP-Man => GDP-6-deoxy-Tal (M01019)
